Glutathione metabolism in Aerococcus urinae
Subsystem of KBase model GCF_001543175.1, a genome-scale metabolic model of Aerococcus urinae. It holds 4 reactions and 7 genes.
The model file names no subsystems; reactions are grouped by the subsystem or pathway that their identifiers have in BiGG, VMH, KEGG or MetaCyc, so a group may be only a fragment of its pathway.

1. L-cysteinylglycine dipeptidase, EC 3.4.11.1, 3.4.11.2, 3.4.11.23
   H2O + Cys-Gly <=> Glycine + L-Cysteine  (cytosol)
   Genes: map [AWM73_RS01690] or AWM73_RS01375 or (AWM73_RS01805 and AWM73_RS05515) or iadA [AWM73_RS00935]

2. gamma-L-Glutamyl-L-cysteine:glycine ligase (ADP-forming), EC 6.3.2.3
   ATP + Glycine + gamma-Glutamylcysteine => ADP + Phosphate + GSH + H+  (cytosol)
   Genes: gshAB [AWM73_RS05930]

3. glutathione:NADP+ oxidoreductase, EC 1.6.4.2, 1.8.1.7
   NADP + 2 GSH <=> NADPH + H+ + Oxidized glutathione  (cytosol)
   Genes: gorA [AWM73_RS05135]

4. L-Glutamate:L-cysteine gamma-ligase (ADP-forming), EC 6.3.2.2
   ATP + L-Glutamate + L-Cysteine => ADP + Phosphate + H+ + gamma-Glutamylcysteine  (cytosol)
   Genes: gshAB [AWM73_RS05930]